Biotin metabolism in Klebsiella pneumoniae 646 1568
Subsystem of AGORA2 Klebsiella pneumoniae 646 1568, a genome-scale metabolic model of Klebsiella pneumoniae 646 1568, version 2.01. It holds 19 reactions and 15 genes.
Reactions are grouped by the subsystem they have in other AGORA2 strains.

reaction | equation | compartment | EC | gene rule | PMID
AOXSr: 8-amino-7-oxononanoate synthase | L-alanine + H+ + Pimeloyl-CoA <-> 8-Amino-7-oxononanoate + CO2 + CoA | cytoplasm | 2.3.1.47 | - | -
AMAOTr: adenosylmethionine-8-amino-7-oxononanoate transaminase | 8-Amino-7-oxononanoate + S-Adenosyl-L-methionine <-> S-Adenosyl-4-methylthio-2-oxobutanoate + 7,8-Diaminononanoate | cytoplasm | 2.6.1.62 | 1304924.3.1032.peg or 1304924.3.4973.peg | -
DBTS: dethiobiotin synthase | ATP + CO2 + 7,8-Diaminononanoate -> ADP + Dethiobiotin + 3 H+ + phosphate | cytoplasm | 6.3.3.3 | 1304924.3.1089.peg or 1304924.3.4977.peg | -
BTS4: Biotin synthase | S-Adenosyl-L-methionine + Dethiobiotin + Sulfur -> Biotin + 5-Deoxyadenosine + H+ + L-methionine | cytoplasm | 2.8.1.6 | 1304924.3.4974.peg | -
BAAH: Biotin-amide amidohydrolase | Biotin amide + H2O <-> Biotin + Ammonium | cytoplasm | - | J054_RS13485 | -
BSORx: Biotin sulfoxide reductase | d-biotin d-sulfoxide + H+ + NADH -> Biotin + H2O + NAD+ | cytoplasm | 1.-.-.- | J054_RS16620 or WP_004151652.1 or WP_004152428.1 or J054_RS24055 | -
BSORy: Biotin sulfoxide reductase | d-biotin d-sulfoxide + H+ + NADPH -> Biotin + H2O + NADP+ | cytoplasm | 1.-.-.- | J054_RS16620 or WP_004151652.1 or WP_004152428.1 or J054_RS24055 | -
BTNCLi: biotin-carboxyl-carrier-protein:carbon-dioxide ligase (ADP-forming) | Holocarboxylase (biotin covalent bound to Lys residue of apoC) + ATP + Bicarbonate -> ADP + Carboxybiotin-carboxyl-carrier protein + H+ + phosphate | cytoplasm | - | (unknown gene and J054_RS06000 and J054_RS05995 and J054_RS16985) or WP_004143002.1 | -
BTND1: Biotinidase (Biotin) | Biocytin + H2O -> Biotin + L-lysine | cytoplasm | 3.5.1.12 | J054_RS13485 | -
MALCOAMT: Malonyl-CoA methyltransferase BioC | S-Adenosyl-L-methionine + Malonyl-CoA -> S-Adenosyl-L-homocysteine + Malonyl-CoA methyl ester | cytoplasm | 2.1.1.197 | - | -
MALCOACD: Malonyl-CoA condensation catalyzed by FabH | H+ + Malonyl-[acyl-carrier protein] + Malonyl-CoA methyl ester -> 3-ketoglutaryl-ACP methyl ester + CO2 + CoA | cytoplasm | - | - | -
3OAACPR1: 3-ketoacyl-ACP-reductase (FabG) | 3-ketoglutaryl-ACP methyl ester + H+ + NADPH -> 3-hydroxyglutaryl-ACP methyl ester + NADP+ | cytoplasm | - | - | -
3HACPR1: 3-hydroxyacyl-ACP-dehydratase (FabZ) | 3-hydroxyglutaryl-ACP methyl ester -> Enoylglutaryl-ACP methyl ester + H2O | cytoplasm | - | - | -
EACPR1: Enoyl-ACP-reductase (FabI) | Enoylglutaryl-ACP methyl ester + H+ + NADPH -> Glutaryl-ACP methyl ester + NADP+ | cytoplasm | - | - | -
GACPCD: Glutaryl-ACP condensation catalyzed by FabB or FabF | Glutaryl-ACP methyl ester + H+ + Malonyl-[acyl-carrier protein] -> 3-ketopimeloyl-ACP methyl ester + acyl carrier protein + CO2 | cytoplasm | - | - | -
3OAACPR2: 3-ketoacyl-ACP-reductase (FabG) | 3-ketopimeloyl-ACP methyl ester + H+ + NADPH -> 3-hydroxypimeloyl-ACP methyl ester + NADP+ | cytoplasm | - | - | -
3HACPR2: 3-hydroxyacyl-ACP-dehydratase (FabZ) | 3-hydroxypimeloyl-ACP methyl ester -> Enoylpimeloyl-ACP methyl ester + H2O | cytoplasm | - | - | -
EACPR2: Enoyl-ACP-reductase (FabI) | Enoylpimeloyl-ACP methyl ester + H+ + NADPH -> NADP+ + Pimeloyl-ACP methyl ester | cytoplasm | - | - | -
PMACPME: Cleavage of ester from pimeloyl-ACP methyl ester (BioH) | H2O + Pimeloyl-ACP methyl ester -> H+ + methanol + Pimeloyl-ACP | cytoplasm | 3.1.1.85 | 1304924.3.849_4.peg | -